One subsystem of Path2Models BMID000000140344, a genome-scale metabolic model of Anaplasma phagocytophilum (strain HZ): 11 reactions and 19 genes.
The model assigns no subsystems; reactions are grouped by the KEGG pathway of their KEGG reaction, so a group may be only a fragment of its pathway. Arrows are two-way because the pipeline did not curate directions.

- D-fructofuranose 1,6-bisphosphate(4-) ⇌ D-glyceraldehyde 3-phosphate + glycerone phosphate in the intracellular. D-fructose-1,6-bisphosphate D-glyceraldehyde-3-phosphate-lyase (glycerone-phosphate-forming) (EC 4.1.2.13), encoded by APH_1258 or MetaCyc_GHPM_1258_MONOMER.
- 3-phospho-D-glycerate ⇌ 2-phospho-D-glycerate in the intracellular. 2-Phospho-D-glycerate 2,3-phosphomutase (EC 5.4.2.1, 5.4.2.4), encoded by APH_0389 or MetaCyc_GHPM_388_MONOMER.
- H2O + phosphoenolpyruvate ⇌ 2-phospho-D-glycerate in the intracellular. 2-phospho-D-glycerate hydro-lyase (phosphoenolpyruvate-forming) (EC 4.2.1.11), encoded by APH_0695 or MetaCyc_GHPM_695_MONOMER.
- H2O + D-fructofuranose 1,6-bisphosphate(4-) ⇌ beta-D-fructofuranose 6-phosphate(2-) + phosphate in the intracellular. D-Fructose-1,6-bisphosphate 1-phosphohydrolase (EC 3.1.3.11), encoded by APH_0222 or MetaCyc_GHPM_221_MONOMER.
- H(+) + D-fructofuranose 1,6-bisphosphate(4-) + ADP ⇌ ATP + beta-D-fructofuranose 6-phosphate(2-) in the intracellular. ATP:D-fructose-6-phosphate 1-phosphotransferase (EC 2.7.1.11), encoded by APH_0222.
- H(+) + NADH(2-) + oxaloacetate ⇌ NAD(+) + (S)-malate in the intracellular. (S)-malate:NAD+ oxidoreductase (EC 1.1.1.299, 1.1.1.37, 1.1.1.38), encoded by APH_0629 or MetaCyc_GHPM_629_MONOMER.
- H(+) + CO(2) + reduced ferredoxin + acetyl-CoA(4-) ⇌ CoA + oxidized ferredoxin + pyruvate in the intracellular. pyruvate:ferredoxin 2-oxidoreductase (CoA-acetylating) (EC 1.2.7.-, 1.2.7.1), encoded by APH_0065 or APH_0082 or APH_0393 or APH_1070 or APH_1257 or APH_1308.
- H2O + pyruvate + ATP ⇌ 2 H(+) + AMP + phosphoenolpyruvate + phosphate in the intracellular. ATP:pyruvate,water phosphotransferase (EC 2.7.9.2), encoded by MetaCyc_GHPM_185_MONOMER.
- (6R)-5,10-methylenetetrahydrofolate + H2O + glycine ⇌ L-serine + (6S)-5,6,7,8-tetrahydrofolate in the intracellular. 5,10-Methylenetetrahydrofolate:glycine hydroxymethyltransferase (EC 2.1.2.1), encoded by APH_0154 or MetaCyc_GHPM_154_MONOMER.
- H2O + glycine + 5,10-methylenetetrahydromethanopterin(3-) ⇌ L-serine + 5,6,7,8-tetrahydromethanopterin(3-) in the intracellular. 5,10-methylenetetrahydromethanopterin:glycine hydroxymethyltransferase (EC 2.1.2.-, 2.1.2.1), encoded by APH_0154.
- L-serine + glyoxylate ⇌ glycine + 3-hydroxypyruvate in the intracellular. L-Serine:glyoxylate aminotransferase (EC 2.6.1.45), encoded by APH_0154.

Subsystem: Methane metabolism